Pyrimidine metabolism in Ruminococcus sp. CAG:177 (metagenomic species pangenome msp_0105)
Subsystem of Gut microbiome atlas model msp_0105, a genome-scale metabolic model of Ruminococcus sp. CAG:177 (metagenomic species pangenome msp_0105). It holds 51 reactions.
The model file names no subsystems; reactions are grouped by the subsystem or pathway that their identifiers have in BiGG, VMH, KEGG or MetaCyc, so a group may be only a fragment of its pathway.

1. rxn00107, EC 2.7.4.6
   ATP + 2'-Deoxy-5-hydroxymethylcytidine-5'-diphosphate <-> ADP + 2'-Deoxy-5-hydroxymethylcytidine-5'-triphosphate  (cytosol)

2. ATP:nucleoside-diphosphate phosphatransferase, EC 2.7.4.6
   ATP + UDP <-> ADP + UTP  (cytosol)

3. UTP:cytidine 5'-phosphotransferase, EC 2.7.1.48
   UTP + Cytidine -> UDP + CMP  (cytosol)

4. UTP:ammonia ligase(ADP-forming), EC 6.3.4.2
   ATP + NH3 + UTP <-> ADP + Phosphate + CTP + 2 H+  (cytosol)

5. ATP:nucleoside-diphosphate phosphatransferase, EC 2.7.4.6
   ATP + CDP <-> ADP + CTP  (cytosol)

6. UTP:ammonia ligase(ADP-forming), EC 6.3.4.2
   H2O + ATP + L-Glutamine + UTP -> ADP + Phosphate + L-Glutamate + CTP + 2 H+  (cytosol)

7. UTP:uridine 5'-phosphotransferase, EC 2.7.1.48
   UTP + Uridine -> UDP + UMP  (cytosol)

8. ATP:nucleoside-phosphate phosphotransferase, EC 2.7.4.4, 2.7.4.14, 2.7.4.22, 2.7.4.-
   ATP + UMP <-> ADP + UDP  (cytosol)

9. Uridine 5'-monophosphate phosphohydrolase, EC 3.1.3.5, 3.1.3.5
   H2O + UMP -> Phosphate + H+ + Uridine  (cytosol)

10. ATP:uridine 5'-phosphotransferase, EC 2.7.1.48
   ATP + Uridine -> ADP + UMP  (cytosol)

11. Orotidine-5'-phosphate carboxy-lyase, EC 4.1.1.23
   H+ + Orotidylic acid <-> CO2 + UMP  (cytosol)

12. GTP:uridine 5'-phosphotransferase, EC 2.7.1.48
   GTP + Uridine -> GDP + UMP  (cytosol)

13. ITP:uridine 5'-phosphotransferase, EC 2.7.1.48
   ITP + Uridine -> IDP + UMP  (cytosol)

14. Uridine:orthophosphate ribosyltransferase, EC 2.4.2.2, 2.4.2.3
   Phosphate + H+ + Uridine <-> Uracil + Ribose 1-phosphate  (cytosol)

15. UMP:pyrophosphate phosphoribosyltransferase, EC 2.4.2.9
   Uracil + PRPP -> PPi + UMP  (cytosol)

16. deoxyuridine:orthophosphate 2-deoxy-D-ribosyltransferase, EC 2.4.2.1, 2.4.2.4, 2.4.2.23, 2.4.2.2
   Phosphate + H+ + Deoxyuridine <-> Uracil + deoxyribose-1-phosphate  (cytosol)

17. Thymidine:orthophosphate deoxyribosyltransferase, EC 2.4.2.4
   Phosphate + H+ + Thymidine <-> Thymine + deoxyribose-1-phosphate  (cytosol)

18. Cytidine:orthophosphate alpha-D-ribosyltransferase, EC 2.4.2.2
   Phosphate + H+ + Cytidine <-> Cytosine + Ribose 1-phosphate  (cytosol)

19. Cytosine aminohydrolase, EC 3.5.4.1
   H2O + H+ + Cytosine -> NH3 + Uracil  (cytosol)

20. dGTP:uridine 5'-phosphotransferase, EC 2.7.1.48
   dGTP + Uridine -> UMP + dGDP  (cytosol)

21. dUTP:uridine 5'-phosphotransferase, EC 2.7.1.48
   Uridine + dUTP -> UMP + dUDP  (cytosol)

22. ATP:dTMP phosphotransferase, EC 2.7.4.4, 2.7.4.9
   ATP + dUMP <-> ADP + dUDP  (cytosol)

23. ATP:nucleoside-diphosphate phosphatransferase, EC 2.7.4.6
   ATP + dUDP <-> ADP + dUTP  (cytosol)

24. dUTP nucleotidohydrolase, EC 3.6.1.19, 3.6.1.23
   H2O + dUTP -> PPi + dUMP  (cytosol)

25. 5'-nucleotidase (dUMP), EC 3.1.3.5, 3.1.3.5
   H2O + dUMP -> Phosphate + H+ + Deoxyuridine  (cytosol)

26. ATP:deoxyuridine 5'-phosphotransferase, EC 2.7.1.21
   ATP + Deoxyuridine -> ADP + dUMP  (cytosol)

27. dUTP:cytidine 5'-phosphotransferase, EC 2.7.1.48
   dUTP + Cytidine -> CMP + dUDP  (cytosol)

28. Ribonucleotide reductase: UTP, EC 1.17.4.2
   UTP + trdrd -> H2O + dUTP + trdox  (cytosol)

29. Cytidine-5'-monophosphate phosphohydrolase, EC 3.1.3.5, 3.1.3.5
   H2O + CMP -> Phosphate + H+ + Cytidine  (cytosol)

30. ATP:cytidine 5'-phosphotransferase, EC 2.7.1.48
   ATP + Cytidine -> ADP + CMP  (cytosol)

31. GTP:cytidine 5'-phosphotransferase, EC 2.7.1.48
   GTP + Cytidine -> GDP + CMP  (cytosol)

32. ITP:cytidine 5'-phosphotransferase, EC 2.7.1.48
   ITP + Cytidine -> CMP + IDP  (cytosol)

33. Cytidine aminohydrolase, EC 3.5.4.5
   H2O + H+ + Cytidine -> NH3 + Uridine  (cytosol)

34. dGTP:cytidine 5'-phosphotransferase, EC 2.7.1.48
   dGTP + Cytidine -> CMP + dGDP  (cytosol)

35. ATP:CMP phosphotransferase, EC 2.7.4.14
   ATP + CMP <-> ADP + CDP  (cytosol)

36. Carbon-dioxide:L-glutamine amido-ligase (ADP-forming,, EC 6.3.5.5
   H2O + 2 ATP + L-Glutamine + H2CO3 -> 2 ADP + Phosphate + L-Glutamate + H+ + Carbamoylphosphate  (cytosol)

37. Carbamoyl-phosphate:L-aspartate carbamoyltransferase, EC 2.1.3.2
   L-Aspartate + Carbamoylphosphate -> Phosphate + 2 H+ + N-Carbamoyl-L-aspartate  (cytosol)

38. (S)-Dihydroorotate amidohydrolase, EC 3.5.2.3
   H2O + S-Dihydroorotate <-> H+ + N-Carbamoyl-L-aspartate  (cytosol)

39. P1,P4-Bis(5'-nucleosyl)-tetraphosphate nucleotidohydrolase, EC 3.6.1.17
   H2O + UppppU -> UTP + UMP  (cytosol)

40. 5-Methylcytosine aminohydrolase, EC 3.5.4.1
   H2O + H+ + 5-Methylcytosine -> NH3 + Thymine  (cytosol)

41. ATP:dTMP phosphotransferase, EC 2.7.4.12, 2.7.4.9
   ATP + dTMP <-> ADP + dTDP  (cytosol)

42. Deoxycytidine aminohydrolase, EC 3.5.4.14, 3.5.4.5
   H2O + H+ + Deoxycytidine -> NH3 + Deoxyuridine  (cytosol)

43. 2',3'-Cyclic UMP 3'-nucleotidohydrolase, EC 3.1.4.16
   H2O + 2',3'-Cyclic UMP -> 3'-UMP  (cytosol)

44. Uridine 3'-monophosphate phosphohydrolase, EC 3.1.3.6
   H2O + 3'-UMP -> Phosphate + H+ + Uridine  (cytosol)

45. 2',3'-Cyclic CMP 3'-nucleotidohydrolase, EC 3.1.4.16
   H2O + 2',3'-Cyclic CMP -> 3'-CMP  (cytosol)

46. Cytidine 3'-phosphate phosphohydrolase, EC 3.1.3.6
   H2O + 3'-CMP -> Phosphate + H+ + Cytidine  (cytosol)

47. TRDR, EC 1.6.4.5, 1.8.1.9
   NADP + trdrd -> NADPH + H+ + trdox  (cytosol)

48. 2'-Deoxyuridine 5'-diphosphate:oxidized-thioredoxin, EC 1.17.4.1
   UDP + trdrd -> H2O + dUDP + trdox  (cytosol)

49. (S)-Dihydroorotate:oxygen oxidoreductase, EC 1.3.3.1, 1.3.99.11
   O2 + S-Dihydroorotate -> H2O2 + Orotate  (cytosol)

50. (S)-Dihydroorotate:(acceptor) oxidoreductase, EC 1.3.1.14, 1.3.99.11, 1.3.3.2
   NADH + H+ + Orotate -> NAD + S-Dihydroorotate  (cytosol)

51. Orotidine-5'-phosphate:pyrophosphate phosphoribosyltransferase, EC 2.4.2.10
   PRPP + Orotate -> PPi + Orotidylic acid  (cytosol)